Glycerolipid metabolism in Parvibaculum lavamentivorans (strain DS-1 / DSM 13023 / NCIMB 13966)
Subsystem of Path2Models BMID000000141938, a genome-scale metabolic model of Parvibaculum lavamentivorans (strain DS-1 / DSM 13023 / NCIMB 13966). It holds 9 reactions and 12 genes.
The model assigns no subsystems; reactions are grouped by the KEGG pathway of their KEGG reaction, so a group may be only a fragment of its pathway. Arrows are two-way because the pipeline did not curate directions.

- a 1,2-diacylglycerol-3-phosphate + CoA ⇌ 1-acyl-sn-glycerol 3-phosphate + acyl-CoA in the intracellular. acyl-CoA:1-acyl-sn-glycerol-3-phosphate 2-O-acyltransferase (EC 2.3.1.51), encoded by Plav_1592 or Plav_3616.
- CoA + 1-acyl-sn-glycerol 3-phosphate ⇌ acyl-CoA + sn-glycerol 3-phosphate(2-) in the intracellular. acyl-CoA:sn-glycerol-3-phosphate 1-O-acyltransferase (EC 2.3.1.15), encoded by Plav_2834 or Plav_2922.
- H(+) + sn-glycerol 3-phosphate(2-) + ADP ⇌ ATP + alditol in the intracellular. ATP:glycerol 3-phosphotransferase (EC 2.7.1.30), encoded by Plav_2704 or MetaCyc_GHQA_2734_MONOMER.
- H2O + sn-glycerol 3-phosphate(2-) ⇌ alditol + phosphate in the intracellular. sn-glycerol-3-phosphate phosphohydrolase (EC 3.1.3.21), encoded by Plav_2704.
- H2O + a monoacylglycerol ⇌ H(+) + fatty acid anion + alditol in the intracellular. 1-acylglycerol acylhydrolase (EC 3.1.1.23, 3.1.1.79), no gene assigned.
- H2O + a triacylglycerol ⇌ H(+) + 1,2-diacyl-sn-glycerol + fatty acid anion in the intracellular. triacylglycerol acylhydrolase (EC 3.1.1.3, 3.1.1.34, 3.1.1.79), encoded by MetaCyc_GHQA_2597_MONOMER.
- H(+) + a 1,2-diacylglycerol-3-phosphate + ADP ⇌ ATP + 1,2-diacyl-sn-glycerol in the intracellular. ATP:1,2-diacylglycerol 3-phosphotransferase (EC 2.7.1.107), encoded by MetaCyc_GHQA_1608_MONOMER or MetaCyc_GHQA_1689_MONOMER or MetaCyc_GHQA_2019_MONOMER.
- H2O + D-glyceraldehyde + NAD(+) ⇌ 2 H(+) + NADH(2-) + D-glycerate in the intracellular. D-Glyceraldehyde:NAD+ oxidoreductase (EC 1.2.1.3), encoded by Plav_1859.
- 3-[alpha-D-galactosyl-(1->6)-beta-D-galactosyl]-1,2-diacyl-sn-glycerol + H2O ⇌ D-galactopyranose + 1,2-diacyl-3-beta-D-galactosyl-sn-glycerol in the intracellular. Digalactosyl-diacylglycerol galactohydrolase (EC 3.2.1.22), encoded by Plav_1937.

Genes: Plav_1592, Plav_3616, Plav_2834, Plav_2922, Plav_2704, MetaCyc_GHQA_2734_MONOMER, Plav_1859, Plav_1937, MetaCyc_GHQA_1608_MONOMER, MetaCyc_GHQA_1689_MONOMER, MetaCyc_GHQA_2019_MONOMER, MetaCyc_GHQA_2597_MONOMER